Riboflavin metabolism in an organism or community that the file does not name
Subsystem of model_Cparapsilosis_Clean (Jeong-Ih-Shin/polymicrobial-otitis-gem), a genome-scale metabolic model of an organism or community that the file does not name. It holds 13 reactions and 18 genes.

- C00199_D-Ribulose 5-phosphate → C00058_Formate + C15556_L-3,4-Dihydroxybutan-2-one 4-phosphate in the cytoplasmic. D-Ribulose 5-phosphate => L-3,4-Dihydroxybutan-2-one 4-phosphate + Formate (EC 4.1.99.12), encoded by CPAR2_700750. KEGG R07281.
- C04732_5-Amino-6-(1-D-ribitylamino)uracil + C15556_L-3,4-Dihydroxybutan-2-one 4-phosphate ⇌ C04332_6,7-Dimethyl-8-(D-ribityl)lumazine + C00009_Orthophosphate + 2 C00001 in the cytoplasmic. 5-Amino-6-(1-D-ribitylamino)uracil + L-3,4-Dihydroxybutan-2-one 4-phosphate <=> 6,7-Dimethyl-8-(D-ribityl)lumazine + 2 H2O + Orthophosphate (EC 2.5.1.78), encoded by CPAR2_107590. KEGG R04457.
- C00061_FMN + C00001 → C00255_Riboflavin + C00009_Orthophosphate in the cytoplasmic. FMN + H2O => Riboflavin + Orthophosphate (EC 3.1.3.102, 3.1.3.2), encoded by CPAR2_208420 or CPAR2_208530 or CPAR2_800810 or CPAR2_804710 or CPAR2_402470 or CPAR2_400680. KEGG R00548.
- C00255_Riboflavin + C00002_ATP → C00008_ADP + C00061_FMN in the cytoplasmic. ATP + Riboflavin => ADP + FMN (EC 2.7.1.26), encoded by CPAR2_202590. KEGG R00549.
- C00016_FAD + C00001 ⇌ C00020_AMP + C00061_FMN in the cytoplasmic. FAD + H2O <=> AMP + FMN (EC 3.6.1.9, 3.6.1.18), encoded by CPAR2_703280 or CPAR2_501500 or CPAR2_303020. KEGG R00160.
- C00002_ATP + C00061_FMN → C00016_FAD + C00013_Diphosphate in the cytoplasmic. ATP + FMN => Diphosphate + FAD (EC 2.7.7.2), encoded by CPAR2_803930. KEGG R00161.
- C00044_GTP + 3 C00001 → C00058_Formate + C01304_2,5-Diamino-6-(5-phospho-D-ribosylamino)pyrimidin-4(3H)-one + C00013_Diphosphate in the cytoplasmic. GTP + 3 H2O => Formate + 2,5-Diamino-6-(5-phospho-D-ribosylamino)pyrimidin-4(3H)-one + Diphosphate (EC 3.5.4.25), encoded by CPAR2_802550. KEGG R00425.
- C00005_NADPH + C00080_H+ + C01304_2,5-Diamino-6-(5-phospho-D-ribosylamino)pyrimidin-4(3H)-one ⇌ C18910_2,5-Diamino-6-(5-phospho-D-ribitylamino)pyrimidin-4(3H)-one + C00006_NADP+ in the cytoplasmic. 2,5-Diamino-6-(5-phospho-D-ribosylamino)pyrimidin-4(3H)-one + NADPH + H+ <=> 2,5-Diamino-6-(5-phospho-D-ribitylamino)pyrimidin-4(3H)-one + NADP+ (EC 1.1.1.302), encoded by CPAR2_201320. KEGG R09376.
- C00004_NADH + C00080_H+ + C01304_2,5-Diamino-6-(5-phospho-D-ribosylamino)pyrimidin-4(3H)-one ⇌ C18910_2,5-Diamino-6-(5-phospho-D-ribitylamino)pyrimidin-4(3H)-one + C00003_NAD+ in the cytoplasmic. 2,5-Diamino-6-(5-phospho-D-ribosylamino)pyrimidin-4(3H)-one + NADH + H+ <=> 2,5-Diamino-6-(5-phospho-D-ribitylamino)pyrimidin-4(3H)-one + NAD+ (EC 1.1.1.302), encoded by CPAR2_201320. KEGG R09375.
- C18910_2,5-Diamino-6-(5-phospho-D-ribitylamino)pyrimidin-4(3H)-one + C00001 ⇌ C00014_Ammonia + C04454_5-Amino-6-(5'-phospho-D-ribitylamino)uracil in the cytoplasmic. 2,5-Diamino-6-(5-phospho-D-ribitylamino)pyrimidin-4(3H)-one + H2O <=> 5-Amino-6-(5'-phospho-D-ribitylamino)uracil + Ammonia, encoded by CPAR2_303420. KEGG R09377.
- C04454_5-Amino-6-(5'-phospho-D-ribitylamino)uracil + C00001 → C00009_Orthophosphate + C04732_5-Amino-6-(1-D-ribitylamino)uracil in the cytoplasmic. 5-Amino-6-(5'-phospho-D-ribitylamino)uracil + H2O => 5-Amino-6-(1-D-ribitylamino)uracil + Orthophosphate (EC 3.1.3.104), encoded by CPAR2_107590. KEGG R07280.
- C01304_2,5-Diamino-6-(5-phospho-D-ribosylamino)pyrimidin-4(3H)-one + C00001 → C01268_5-Amino-6-(5'-phosphoribosylamino)uracil + C00014_Ammonia in the cytoplasmic. 2,5-Diamino-6-(5-phospho-D-ribosylamino)pyrimidin-4(3H)-one + H2O => 5-Amino-6-(5'-phosphoribosylamino)uracil + Ammonia (EC 3.5.4.26), encoded by CPAR2_208710 or CPAR2_303420. KEGG R03459.
- 2 C04332_6,7-Dimethyl-8-(D-ribityl)lumazine → C00255_Riboflavin + C04732_5-Amino-6-(1-D-ribitylamino)uracil in the cytoplasmic. 2 6,7-Dimethyl-8-(D-ribityl)lumazine => Riboflavin + 5-Amino-6-(1-D-ribitylamino)uracil (EC 2.5.1.9), encoded by CPAR2_100220. KEGG R00066.